Biosynthesis of secondary metabolites - Lactuca sativa (garden lettuce) (part 3 of 6)
KEGG pathway lsv01110
Organism: Lactuca sativa (garden lettuce) (Eukaryotes > Plants > Eudicots > Daisy family)
Derived from the reference map by orthology, which does not show that the pathway is active here.

Ethylene biosynthesis, methionine => ethylene (module M00368, complete in this genome)
1. L-Methionine <=> S-Adenosyl-L-methionine. Orthophosphate + Diphosphate + S-Adenosyl-L-methionine <=> ATP + L-Methionine + H2O (R00177, EC 2.5.1.6). Catalysed by S-adenosylmethionine synthetase: LOC111880479 (111880479), LOC111893008 (111893008), LOC111894057 (111894057), LOC111914201 (111914201), LOC111916361 (111916361).
2. S-Adenosyl-L-methionine <=> 1-Aminocyclopropane-1-carboxylate. S-Adenosyl-L-methionine <=> 1-Aminocyclopropane-1-carboxylate + 5'-Methylthioadenosine (R00179, EC 4.4.1.14). Catalysed by 1-aminocyclopropane-1-carboxylate synthase: LOC111892562 (111892562), LOC111894665 (111894665), ACS5 (111900308), LOC111910693 (111910693), ACS9 (111912966); 1-aminocyclopropane-1-carboxylate synthase 1/2/6: ACS1 (111878569), LOC111886468 (111886468), LOC111900984 (111900984).
3. 1-Aminocyclopropane-1-carboxylate <=> Ethylene. 1-Aminocyclopropane-1-carboxylate + Ascorbate + Oxygen <=> Ethylene + Cyanide ion + Dehydroascorbate + CO2 + 2 H2O (R07214, EC 1.14.17.4). Catalysed by aminocyclopropanecarboxylate oxidase: 111878839, 111879600, 111879601, 111879602, 111890969, 111904962, 111905714, 111921123.

C10-C20 isoprenoid biosynthesis, bacteria (module M00364, complete in this genome)
1. Dimethylallyl diphosphate + Isopentenyl diphosphate <=> Geranyl diphosphate. Dimethylallyl diphosphate + Isopentenyl diphosphate <=> Diphosphate + Geranyl diphosphate (R01658, EC 2.5.1.1). Catalysed by farnesyl diphosphate synthase: LOC111876070 (111876070), LOC111895140 (111895140); geranylgeranyl diphosphate synthase, type II: GGR (111879787), GGPS1 (111892369), LOC111906168 (111906168), LOC111908423 (111908423), LOC111912757 (111912757), LOC111912758 (111912758); geranyl diphosphate synthase: GPS1 (111881630).
2. Geranyl diphosphate + Isopentenyl diphosphate <=> trans,trans-Farnesyl diphosphate. Geranyl diphosphate + Isopentenyl diphosphate <=> Diphosphate + trans,trans-Farnesyl diphosphate (R02003, EC 2.5.1.10). Catalysed by farnesyl diphosphate synthase: LOC111876070, LOC111895140; geranylgeranyl diphosphate synthase, type II: GGR, GGPS1, LOC111906168, LOC111908423, LOC111912757, LOC111912758.
3. trans,trans-Farnesyl diphosphate + Isopentenyl diphosphate <=> Geranylgeranyl diphosphate. trans,trans-Farnesyl diphosphate + Isopentenyl diphosphate <=> Diphosphate + Geranylgeranyl diphosphate (R02061, EC 2.5.1.29). Catalysed by geranylgeranyl diphosphate synthase, type II: GGR, GGPS1, LOC111906168, LOC111908423, LOC111912757, LOC111912758.

Tyrosine biosynthesis, chorismate => arogenate => tyrosine (module M00040, complete in this genome)
1. Chorismate <=> Prephenate (R01715, EC 5.4.99.5). Catalysed by chorismate mutase: CM1 (111893855), 111920056.
2. Prephenate <=> L-Arogenate. Oxaloacetate + L-Arogenate <=> L-Aspartate + Prephenate (R01731, EC 2.6.1.78). Catalysed by bifunctional aspartate aminotransferase and glutamate/aspartate-prephenate aminotransferase: AAT (111876622), 111876627.
3. L-Arogenate <=> L-Tyrosine. L-Arogenate + NADP+ <=> L-Tyrosine + CO2 + NADPH + H+ (R00733, EC 1.3.1.78). Catalysed by arogenate dehydrogenase (NADP+), plant: LOC111877801 (111877801), LOC111879836 (111879836), LOC111905077 (111905077).

Cysteine biosynthesis, serine => cysteine (module M00021, complete in this genome)
1. L-Serine <=> O-Acetyl-L-serine. L-Serine + Acetyl-CoA <=> O-Acetyl-L-serine + CoA (R00586, EC 2.3.1.30). Catalysed by serine O-acetyltransferase: LOC111888140 (111888140), LOC111892647 (111892647), LOC111898706 (111898706), LOC111902248 (111902248), LOC111902547 (111902547), LOC111906855 (111906855).
2. O-Acetyl-L-serine + Hydrogen sulfide <=> L-Cysteine. O-Acetyl-L-serine + Hydrogen sulfide <=> L-Cysteine + Acetate (R00897, EC 2.5.1.47). Catalysed by cysteine synthase: 111881600, 111890748, 111902253, 111916528; L-3-cyanoalanine synthase/ cysteine synthase: CYSC1 (111902665).

Plastoquinone biosynthesis, homogentisate + solanesyl-PP => plastoquinol (module M00933, complete in this genome)
1. Homogentisate + all-trans-Nonaprenyl diphosphate <=> 2-Methyl-6-solanyl-1,4-benzoquinol. Homogentisate + all-trans-Nonaprenyl diphosphate <=> 2-Methyl-6-solanyl-1,4-benzoquinol + Diphosphate + CO2 (R08782, EC 2.5.1.117). Catalysed by homogentisate solanesyltransferase: 111905349.
2. 2-Methyl-6-solanyl-1,4-benzoquinol <=> Plastoquinol-9. S-Adenosyl-L-methionine + 2-Methyl-6-solanyl-1,4-benzoquinol <=> S-Adenosyl-L-homocysteine + Plastoquinol-9 (R10709, EC 2.1.1.295). Catalysed by MPBQ/MSBQ methyltransferase: 111882798, 111882799, 111890210, 111897498.

Siroheme biosynthesis, glutamyl-tRNA => siroheme (module M00846, partly present)
1. L-Glutamyl-tRNA(Glu) <=> (S)-4-Amino-5-oxopentanoate. Reaction R04109 (LOC111877439, LOC111892988, LOC111913285), as in step 2 of module M00121.
2. (S)-4-Amino-5-oxopentanoate <=> 5-Aminolevulinate. Reaction R02272 (111920177), as in step 3 of module M00121.
3. 5-Aminolevulinate <=> Porphobilinogen. Reaction R00036 (HEMB1), as in step 4 of module M00121.
4. Porphobilinogen <=> Hydroxymethylbilane. Reaction R00084 (HEMC), as in step 5 of module M00121.
5. Hydroxymethylbilane <=> Uroporphyrinogen III. Reaction R03165 (LOC111876215, LOC111885879), as in step 6 of module M00121.
6. Uroporphyrinogen III <=> Precorrin 2. 2 S-Adenosyl-L-methionine + Uroporphyrinogen III <=> 2 S-Adenosyl-L-homocysteine + Precorrin 2 (R03194, EC 2.1.1.107). Catalysed by uroporphyrin-III C-methyltransferase: UPM1 (111886743).
7. Precorrin 2 <=> Sirohydrochlorin. Reaction R03947. No gene is listed for this step.
8. Sirohydrochlorin <=> Siroheme. Siroheme + 2 H+ <=> Fe2+ + Sirohydrochlorin (R02864, EC 4.99.1.4). Catalysed by sirohydrochlorin ferrochelatase: SIRB (111914357).

Ornithine-ammonia cycle (module M00978, partly present)
1. Ammonia <=> L-Glutamine. ATP + L-Glutamate + Ammonia <=> ADP + Orthophosphate + L-Glutamine (R00253, EC 6.3.1.2). Catalysed by glutamine synthetase: 111881770, 111883376, GLN1;5 (111903056), 111918590.
2. L-Glutamine <=> Carbamoyl phosphate. 2 ATP + L-Glutamine + HCO3- + H2O <=> 2 ADP + Orthophosphate + L-Glutamate + Carbamoyl phosphate (R00575, EC 6.3.5.5). Catalysed by carbamoyl-phosphate synthase large subunit: CARB (111921689); carbamoyl-phosphate synthase small subunit: CARA (111912241).
3. Carbamoyl phosphate <=> L-Citrulline. Carbamoyl phosphate + L-Ornithine <=> Orthophosphate + L-Citrulline (R01398, EC 2.1.3.3). Catalysed by ornithine carbamoyltransferase: OTC (111885084).
4. L-Citrulline <=> N-(L-Arginino)succinate. ATP + L-Citrulline + L-Aspartate <=> AMP + Diphosphate + N-(L-Arginino)succinate (R01954, EC 6.3.4.5). Catalysed by argininosuccinate synthase: LOC111880509 (111880509).
5. N-(L-Arginino)succinate <=> L-Arginine. N-(L-Arginino)succinate <=> Fumarate + L-Arginine (R01086, EC 4.3.2.1). Catalysed by argininosuccinate lyase: 111894323, 111898826.
6. L-Arginine <=> CO2 + Ammonia. Reaction R13308. No gene is listed for this step.

Pantothenate biosynthesis, valine/L-aspartate => pantothenate (module M00119, partly present)
1. L-Valine <=> 3-Methyl-2-oxobutanoic acid. Reaction R01214 (111894747, 111911663, 111913043), as in step 5 of module M00019.
2. 3-Methyl-2-oxobutanoic acid <=> 2-Dehydropantoate. 5,10-Methylenetetrahydrofolate + 3-Methyl-2-oxobutanoic acid + H2O <=> Tetrahydrofolate + 2-Dehydropantoate (R01226, EC 2.1.2.11). Catalysed by 3-methyl-2-oxobutanoate hydroxymethyltransferase: 111878542.
3. 2-Dehydropantoate <=> (R)-Pantoate. Reaction R02472. No gene is listed for this step.
4. New starting compound: L-Aspartate <=> beta-Alanine. L-Aspartate <=> beta-Alanine + CO2 (R00489, EC 4.1.1.15). Catalysed by glutamate decarboxylase: LOC111893802 (111893802), LOC111916043 (111916043).
5. (R)-Pantoate + beta-Alanine <=> Pantothenate. ATP + (R)-Pantoate + beta-Alanine <=> AMP + Diphosphate + Pantothenate (R02473, EC 6.3.2.1). Catalysed by pantoate--beta-alanine ligase: PANC (111907674).

Trehalose biosynthesis, D-glucose-1P => trehalose (module M00565, partly present)
1. D-Glucose 1-phosphate <=> ADP-glucose. ATP + D-Glucose 1-phosphate <=> Diphosphate + ADP-glucose (R00948, EC 2.7.7.27). Catalysed by glucose-1-phosphate adenylyltransferase: LOC111886178 (111886178), LOC111896753 (111896753), APS2 (111901185), ADG1 (111914565), LOC111918243 (111918243), LOC111920635 (111920635).
2. ADP-glucose <=> Amylose. ADP-glucose + Amylose <=> ADP + Amylose (R02421, EC 2.4.1.21, 2.4.1.242). Catalysed by starch synthase: LOC111885045 (111885045), SS3 (111896254), SS4 (111908062), SS1 (111920428), SS2 (111921607); granule-bound starch synthase: GBSS1 (111911063).
3. Amylose <=> Starch (R02110, EC 2.4.1.18). Catalysed by 1,4-alpha-glucan branching enzyme: 111878429, EMB2729 (111889686), 111894355.
4. Starch <=> Maltodextrin. Starch + n H2O <=> (n+1) Maltodextrin (R11261, EC 3.2.1.68). Catalysed by isoamylase: DBE1 (111886399), ISA1 (111893167), ISA3 (111911680).
5. Maltodextrin <=> 1-alpha-D-[(1->4)-alpha-D-Glucosyl](n-1)-alpha-D-glucopyranoside. Reaction R01824. No gene is listed for this step.
6. 1-alpha-D-[(1->4)-alpha-D-Glucosyl](n-1)-alpha-D-glucopyranoside <=> alpha,alpha-Trehalose. Reaction R11256. No gene is listed for this step.

Phenylalanine biosynthesis, chorismate => phenylpyruvate => phenylalanine (module M00024, partly present)
1. Chorismate <=> Prephenate. Reaction R01715 (CM1, 111920056), as in step 1 of module M00040.
2. Prephenate <=> Phenylpyruvate. Prephenate <=> Phenylpyruvate + H2O + CO2 (R01373, EC 4.2.1.51, 4.2.1.91). Catalysed by arogenate/prephenate dehydratase: LOC111895272 (111895272), ADT1 (111896257), LOC111896614 (111896614), LOC111897482 (111897482), LOC111901426 (111901426).
3. Phenylpyruvate <=> L-Phenylalanine. L-Phenylalanine + 2-Oxoglutarate <=> Phenylpyruvate + L-Glutamate (R00694, EC 2.6.1.1, 2.6.1.5, 2.6.1.9). Catalysed by aspartate aminotransferase, chloroplastic: ASP5 (111895160); tyrosine aminotransferase: LOC111884400 (111884400), LOC111906702 (111906702), LOC111906715 (111906715), LOC111906716 (111906716), LOC111906717 (111906717), LOC111916900 (111916900), LOC111919969 (111919969); histidinol-phosphate aminotransferase: LOC111898703; aspartate aminotransferase, cytoplasmic: ASP3 (111885869), 111918610; aspartate aminotransferase, mitochondrial: ASP1 (111914645); bifunctional aspartate aminotransferase and glutamate/aspartate-prephenate aminotransferase: AAT, 111876627.

Melatonin biosynthesis, plants, tryptophan => serotonin => melatonin (module M00936, partly present)
1. L-Tryptophan <=> Tryptamine. L-Tryptophan <=> Tryptamine + CO2 (R00685, EC 4.1.1.105, 4.1.1.28). Catalysed by aromatic-L-amino-acid/L-tryptophan decarboxylase: 111882896, 111882900, 111891441, AAS (111912552), 111916905.
2. Tryptamine <=> Serotonin. Reaction R12659. No gene is listed for this step.
3. Serotonin <=> N-Acetylserotonin. Acetyl-CoA + Serotonin <=> CoA + N-Acetylserotonin (R02911, EC 2.3.1.87). Catalysed by aralkylamine N-acetyltransferase: 111918409, NSI (111919310).
4. N-Acetylserotonin <=> Melatonin. S-Adenosyl-L-methionine + N-Acetylserotonin <=> S-Adenosyl-L-homocysteine + Melatonin (R03130, EC 2.1.1.4). Catalysed by caffeic acid 3-O-methyltransferase / acetylserotonin O-methyltransferase / flavone 3'-O-methyltransferase: LOC111885575, LOC111885585, LOC111903002, LOC111903004, LOC111903396, LOC111920419; acetylserotonin O-methyltransferase, plant: LOC111882386 (111882386), LOC111884651 (111884651), LOC111914969 (111914969), LOC111914970 (111914970), LOC111914971 (111914971), LOC111914972 (111914972).

Flavonoid biosynthesis, naringenin => pelargonidin (module M00138, partly present)
1. Naringenin <=> Dihydrokaempferol. Naringenin + 2-Oxoglutarate + Oxygen <=> Dihydrokaempferol + Succinate + CO2 (R02444, EC 1.14.11.9). Catalysed by naringenin 3-dioxygenase: F3H (111897600).
2. Dihydrokaempferol <=> cis-3,4-Leucopelargonidin. cis-3,4-Leucopelargonidin + NADP+ <=> Dihydrokaempferol + NADPH + H+ (R03123, EC 1.1.1.219). Catalysed by bifunctional dihydroflavonol 4-reductase/flavanone 4-reductase: DFR (111897350).
3. cis-3,4-Leucopelargonidin <=> Pelargonidin. Reaction R04276. No gene is listed for this step.

Flavanone biosynthesis, p-coumaroyl-CoA => liquiritigenin (module M00940, partly present)
1. p-Coumaroyl-CoA <=> Isoliquiritigenin. p-Coumaroyl-CoA + 3 Malonyl-CoA + NADPH + H+ <=> Isoliquiritigenin + 4 CoA + 3 CO2 + NADP+ + H2O (R06568, EC 2.3.1.170). Catalysed by chalcone synthase: LOC111882072, LOC111882075, LOC111882076, LOC111882082, LOC111882088, LOC111882089, LOC111882091, LOC111883451, LOC111901848.
2. Isoliquiritigenin <=> Liquiritigenin (R06556, EC 5.5.1.6). Catalysed by chalcone isomerase: TT5, LOC111905480, CHIL.

Further reactions
  trans,trans-Farnesyl diphosphate <=> Presqualene diphosphate. 2 trans,trans-Farnesyl diphosphate <=> Diphosphate + Presqualene diphosphate (R00702, EC 2.5.1.21). Catalysed by farnesyl-diphosphate farnesyltransferase: 111887746, 111903774.
  Presqualene diphosphate <=> Squalene. Presqualene diphosphate + NADPH + H+ <=> Diphosphate + Squalene + NADP+ (R02872, EC 2.5.1.21). Catalysed by farnesyl-diphosphate farnesyltransferase: 111887746, 111903774.
  Squalene <=> (S)-2,3-Epoxysqualene. Squalene + Oxygen + [Reduced NADPH---hemoprotein reductase] <=> (S)-2,3-Epoxysqualene + [Oxidized NADPH---hemoprotein reductase] + H2O (R02874, EC 1.14.14.17). Catalysed by squalene monooxygenase: LOC111879628 (111879628), LOC111900225 (111900225), LOC111911464 (111911464), LOC111913279 (111913279).
  Lanosterol <=> 4,4-Dimethyl-5alpha-cholesta-8,14,24-trien-3beta-ol. Lanosterol + 3 [Reduced NADPH---hemoprotein reductase] + 3 Oxygen <=> 4,4-Dimethyl-5alpha-cholesta-8,14,24-trien-3beta-ol + Formate + 3 [Oxidized NADPH---hemoprotein reductase] + 4 H2O (R05640, EC 1.14.14.154). Catalysed by sterol 14alpha-demethylase: CYP51G1.
  4,4-Dimethyl-5alpha-cholesta-8,14,24-trien-3beta-ol <=> 14-Demethyllanosterol. 14-Demethyllanosterol + NADP+ <=> 4,4-Dimethyl-5alpha-cholesta-8,14,24-trien-3beta-ol + NADPH + H+ (R05639, EC 1.3.1.70). Catalysed by Delta14-sterol reductase: FK.
  Zymosterol <=> Fecosterol. S-Adenosyl-L-methionine + Zymosterol <=> S-Adenosyl-L-homocysteine + Fecosterol (R04427, EC 2.1.1.41). Catalysed by sterol 24-C-methyltransferase: 111900335, 111912645, 111912658.
  Vindoline + Catharanthine <=> 3',4'-Anhydrovinblastine (R05858). Catalysed by peroxidase PRX1: LOC111891404 (111891404), LOC111906490 (111906490).
  Isopentenyl phosphate <=> Isopentenyl diphosphate. ATP + Isopentenyl phosphate <=> ADP + Isopentenyl diphosphate (R10093, EC 2.7.4.26). Catalysed by isopentenyl phosphate kinase: LOC111902634 (111902634).
  (S)-2,3-Epoxysqualene <=> beta-Amyrin (R06469, EC 5.4.99.39). Catalysed by beta-amyrin synthase: LOC111884163 (111884163), LOC111918115 (111918115), LOC111918118 (111918118), LOC111918119 (111918119), LOC111918120 (111918120), LOC111918121 (111918121), LOC128126722 (128126722), LOC128126723 (128126723), LOC128126724 (128126724), LOC128126725 (128126725).
  beta-Amyrin <=> Oleanolic acid. beta-Amyrin + 3 Oxygen + 3 [Reduced NADPH---hemoprotein reductase] <=> Oleanolic acid + 3 [Oxidized NADPH---hemoprotein reductase] + 4 H2O (R10924, EC 1.14.14.126). Catalysed by beta-amyrin 28-monooxygenase: 111885055, 111887682, 111910266, 111918815, 111918848, 111918849.
  (+)-Pinoresinol <=> Lariciresinol. Lariciresinol + NADP+ <=> (+)-Pinoresinol + NADPH + H+ (R10225, EC 1.23.1.1). Catalysed by pinoresinol/lariciresinol reductase: LOC111887528 (111887528), PRR1 (111898507), LOC111902652 (111902652).
  Lariciresinol <=> Secoisolariciresinol. Secoisolariciresinol + NADP+ <=> Lariciresinol + NADPH + H+ (R10226, EC 1.23.1.2). Catalysed by pinoresinol/lariciresinol reductase: LOC111887528, PRR1, LOC111902652.
  4-Hydroxybenzoate + all-trans-Polyprenyl diphosphate <=> 4-Hydroxy-3-polyprenylbenzoate. all-trans-Polyprenyl diphosphate + 4-Hydroxybenzoate <=> 4-Hydroxy-3-polyprenylbenzoate + Diphosphate (R05000, EC 2.5.1.39). Catalysed by 4-hydroxybenzoate polyprenyltransferase: PPT1 (111882981).
  2-Methoxy-6-all-trans-polyprenyl-1,4-benzoquinol <=> 5-Methoxy-2-methyl-3-(all-trans-polyprenyl)benzene-1,4-diol. S-Adenosyl-L-methionine + 2-Methoxy-6-all-trans-polyprenyl-1,4-benzoquinol <=> S-Adenosyl-L-homocysteine + 5-Methoxy-2-methyl-3-(all-trans-polyprenyl)benzene-1,4-diol (R09737, EC 2.1.1.201). Catalysed by 2-methoxy-6-polyprenyl-1,4-benzoquinol methylase: 111897011.
  3,4-Dihydroxy-L-phenylalanine <=> 4,5-seco-Dopa. 3,4-Dihydroxy-L-phenylalanine + Oxygen <=> 4,5-seco-Dopa (R08836, EC 1.13.11.-). Catalysed by 4,5-DOPA dioxygenase extradiol: LIGB (111897605).
  Indoleglycerol phosphate <=> Indole. Indoleglycerol phosphate <=> Indole + D-Glyceraldehyde 3-phosphate (R02340, EC 4.2.1.20). Catalysed by tryptophan synthase alpha chain: 111915103; tryptophan synthase beta chain: 111877294, 111890964; tryptophan synthase beta chain: TSBTYPE2.
  S-Adenosyl-L-methionine <=> Nicotianamine. 3 S-Adenosyl-L-methionine <=> 3 5'-Methylthioadenosine + Nicotianamine (R00075, EC 2.5.1.43). Catalysed by nicotianamine synthase: LOC111878037 (111878037), LOC111878402 (111878402), LOC111878404 (111878404), LOC111878908 (111878908).
  Canthaxanthin <=> Phoenicoxanthin. Canthaxanthin + 2 Reduced ferredoxin + H+ + Oxygen <=> Phoenicoxanthin + 2 Oxidized ferredoxin + H2O (R07568, EC 1.14.15.24). Catalysed by beta-carotene 3-hydroxylase: LOC111918038.
  Phoenicoxanthin <=> Astaxanthin. Phoenicoxanthin + 2 Reduced ferredoxin + H+ + Oxygen <=> Astaxanthin + 2 Oxidized ferredoxin + H2O (R07572, EC 1.14.15.24). Catalysed by beta-carotene 3-hydroxylase: LOC111918038.
  L-Arogenate <=> L-Phenylalanine. L-Arogenate <=> L-Phenylalanine + H2O + CO2 (R00691, EC 4.2.1.51, 4.2.1.91). Catalysed by arogenate/prephenate dehydratase: LOC111895272, ADT1, LOC111896614, LOC111897482, LOC111901426.
  L-Glutamate + L-Cysteine => gamma-L-Glutamyl-L-cysteine. ATP + L-Glutamate + L-Cysteine <=> ADP + Orthophosphate + gamma-L-Glutamyl-L-cysteine (R00894, EC 6.3.2.2). Catalysed by glutamate---cysteine ligase: GSH1 (111909725).
  (S)-2,3-Epoxysqualene <=> Lupeol (R06466, EC 5.4.99.41). Catalysed by lupeol synthase: LOC111880217 (111880217).
  beta-Sitosterol <=> Stigmasterol. beta-Sitosterol + NADPH + H+ + Oxygen <=> Stigmasterol + NADP+ + 2 H2O (R07489, EC 1.14.19.41). Catalysed by sterol 22-desaturase: LOC111890946 (111890946).
  24-Methylenecholesterol <=> 24-epi-Campesterol. 24-Methylenecholesterol + NADPH + H+ <=> 24-epi-Campesterol + NADP+ (R11096, EC 1.3.1.-). Catalysed by Delta24-sterol reductase: LOC111884353, LOC111906636, LOC111914648.
  24-epi-Campesterol <=> Brassicasterol. 24-epi-Campesterol + NADPH + H+ + Oxygen <=> Brassicasterol + NADP+ + 2 H2O (R11097, EC 1.14.19.41). Catalysed by sterol 22-desaturase: LOC111890946.
  Campest-4-en-3-one <=> 5alpha-Campestan-3-one. Campest-4-en-3-one + NADPH + H+ <=> 5alpha-Campestan-3-one + NADP+ (R07429, EC 1.3.1.22). Catalysed by steroid 5-alpha-reductase: DET2.
  Campestanol <=> 6-Deoxocathasterone. Campestanol + Oxygen + [Reduced NADPH---hemoprotein reductase] <=> 6-Deoxocathasterone + [Oxidized NADPH---hemoprotein reductase] + H2O (R07454, EC 1.14.14.178). Catalysed by steroid 22S-hydroxylase: DWF4; steroid 22S-hydroxylase: 111918657.
  6-Deoxocathasterone <=> 6-Deoxoteasterone. 6-Deoxocathasterone + Oxygen <=> 6-Deoxoteasterone + H2O (R07448, EC 1.14.-.-). Catalysed by 3-epi-6-deoxocathasterone 23-monooxygenase: 111897310, 122194394, 128125930, 128132646, 128132647, 128132648, 128132649, 128132650; 3-epi-6-deoxocathasterone 23-monooxygenase: CYP90D1.
  6-Deoxoteasterone <=> 3-Dehydro-6-deoxoteasterone. 6-Deoxoteasterone + [Reduced NADPH---hemoprotein reductase] + Oxygen <=> 3-Dehydro-6-deoxoteasterone + [Oxidized NADPH---hemoprotein reductase] + 2 H2O (R12965, EC 1.14.19.79). Catalysed by 3beta,22alpha-dihydroxysteroid 3-dehydrogenase: 111896789, CPD.
  6-Oxocampestanol <=> Cathasterone. 6-Oxocampestanol + Oxygen + NADPH <=> Cathasterone + NADP+ + H2O (R07430, EC 1.14.13.-). Catalysed by steroid 22S-hydroxylase: DWF4.
  Cathasterone <=> Teasterone. Cathasterone + Oxygen + Reduced acceptor <=> Teasterone + H2O + Acceptor (R07431, EC 1.14.-.-). Catalysed by 3-epi-6-deoxocathasterone 23-monooxygenase: 111897310, 122194394, 128125930, 128132646, 128132647, 128132648, 128132649, 128132650; 3-epi-6-deoxocathasterone 23-monooxygenase: CYP90D1.
  Typhasterol <=> Castasterone. Typhasterol + NADPH + H+ + Oxygen <=> Castasterone + NADP+ + H2O (R07470, EC 1.14.-.-). Catalysed by typhasterol/6-deoxotyphasterol 2alpha-hydroxylase: 111910343, 111921375.
  trans,trans-Farnesyl diphosphate <=> ditrans,polycis-Polyprenyl diphosphate. trans,trans-Farnesyl diphosphate + n Isopentenyl diphosphate <=> ditrans,polycis-Polyprenyl diphosphate + n Diphosphate (R05556, EC 2.5.1.87). Catalysed by ditrans,polycis-polyprenyl diphosphate synthase: LOC111891714 (111891714), LOC111891757 (111891757), LOC111891759 (111891759), LEW1 (111892958), LOC111897743 (111897743), LOC111911067 (111911067), LOC111918228 (111918228), 111919005, LOC111919007 (111919007).
  (+)-Germacrene A <=> Germacra-1(10),4,11(13)-trien-12-ol. (+)-Germacrene A + [Reduced NADPH---hemoprotein reductase] + Oxygen <=> Germacra-1(10),4,11(13)-trien-12-ol + [Oxidized NADPH---hemoprotein reductase] + H2O (R09549, EC 1.14.14.95). Catalysed by germacrene A oxidase: 111882413, 111906166, 111906167.
  Germacra-1(10),4,11(13)-trien-12-ol <=> Germacrene A acid. Germacra-1(10),4,11(13)-trien-12-ol + 2 [Reduced NADPH---hemoprotein reductase] + 2 Oxygen <=> Germacrene A acid + 2 [Oxidized NADPH---hemoprotein reductase] + 3 H2O (R09548, EC 1.14.14.95). Catalysed by germacrene A oxidase: 111882413, 111906166, 111906167.
  Germacrene A acid <=> Costunolide. Germacrene A acid + [Reduced NADPH---hemoprotein reductase] + Oxygen <=> Costunolide + [Oxidized NADPH---hemoprotein reductase] + 2 H2O (R09575, EC 1.14.14.150). Catalysed by costunolide synthase: 111885020, 111890493, 111890503.
  trans,trans-Farnesyl diphosphate <=> alpha-Farnesene. trans,trans-Farnesyl diphosphate <=> alpha-Farnesene + Diphosphate (R08696, EC 4.2.3.46). Catalysed by alpha-farnesene synthase: 111897134.
  trans,trans-Farnesyl diphosphate <=> S-Farnesyl protein. trans,trans-Farnesyl diphosphate + Protein-cysteine <=> S-Farnesyl protein + Diphosphate (R09844, EC 2.5.1.58). Catalysed by protein farnesyltransferase subunit beta: ERA1 (111876435); protein farnesyltransferase/geranylgeranyltransferase type-1 subunit alpha: LOC111876515 (111876515), LOC111891252 (111891252).
  S-Farnesyl protein <=> Protein C-terminal S-farnesyl-L-cysteine. S-Farnesyl protein + H2O <=> Protein C-terminal S-farnesyl-L-cysteine + Peptide (R09845, EC 3.4.24.84). Catalysed by STE24 endopeptidase: ATSTE24 (111878546), 111919792; intramembrane prenyl-peptidase: FACE2 (111905036).
  Protein C-terminal S-farnesyl-L-cysteine <=> Protein C-terminal S-farnesyl-L-cysteine methyl ester. S-Adenosyl-L-methionine + Protein C-terminal S-farnesyl-L-cysteine <=> S-Adenosyl-L-homocysteine + Protein C-terminal S-farnesyl-L-cysteine methyl ester (R04496, EC 2.1.1.100). Catalysed by protein-S-isoprenylcysteine O-methyltransferase: LOC111907512 (111907512).
  Farnesylcysteine <=> 2-trans,6-trans-Farnesal. Farnesylcysteine + Oxygen + H2O <=> 2-trans,6-trans-Farnesal + L-Cysteine + Hydrogen peroxide (R09562, EC 1.8.3.5, 1.8.3.6). Catalysed by prenylcysteine oxidase / farnesylcysteine lyase: FCLY (111899421).
  Protein C-terminal S-farnesyl-L-cysteine <=> Protein C-terminal S-farnesyl-L-cysteine methyl ester. Protein C-terminal S-farnesyl-L-cysteine + Methanol <=> Protein C-terminal S-farnesyl-L-cysteine methyl ester + H2O (R09846, EC 3.1.1.-). Catalysed by prenylcysteine alpha-carboxyl methylesterase: LOC111876679 (111876679), LOC111896326 (111896326), LOC111910460 (111910460).
  Lanosterol <=> 4,4-Dimethyl-5alpha-cholesta-8,14,24-trien-3beta-ol. Lanosterol + 6 Reduced ferredoxin + 6 H+ + 3 Oxygen <=> 4,4-Dimethyl-5alpha-cholesta-8,14,24-trien-3beta-ol + Formate + 6 Oxidized ferredoxin + 4 H2O (R12323, EC 1.14.15.36). Catalysed by sterol 14alpha-demethylase: CYP51G1.
  Zymosterol <=> 5alpha-Cholest-8-en-3beta-ol. Zymosterol + NADPH + H+ <=> 5alpha-Cholest-8-en-3beta-ol + NADP+ (R07498, EC 1.3.1.72). Catalysed by Delta24-sterol reductase: LOC111884353, LOC111906636, LOC111914648.
  Acyl-carrier protein + Malonyl-CoA <=> Malonyl-[acyl-carrier protein]. Malonyl-CoA + Acyl-carrier protein <=> CoA + Malonyl-[acyl-carrier protein] (R01626, EC 2.3.1.39). Catalysed by [acyl-carrier-protein] S-malonyltransferase: EMB3147 (111912883).
  Acetyl-CoA + Oxaloacetate <=> Citrate. ATP + Citrate + CoA <=> ADP + Orthophosphate + Acetyl-CoA + Oxaloacetate (R00352, EC 2.3.3.8). Catalysed by ATP citrate (pro-S)-lyase: LOC111880991 (111880991), LOC111881557 (111881557), LOC111910643 (111910643), LOC111912514 (111912514), LOC111914170 (111914170).
  Acetyl-CoA <=> Malonyl-CoA. ATP + Acetyl-CoA + HCO3- <=> ADP + Orthophosphate + Malonyl-CoA (R00742, EC 6.4.1.2). Catalysed by acetyl-CoA carboxylase, biotin carboxylase subunit: CAC2 (111914647); acetyl-CoA carboxylase carboxyl transferase subunit alpha: CAC3 (111906760); acetyl-CoA carboxylase carboxyl transferase subunit beta: 122195724, LOC122197375 (122197375), 128126401, LOC128127048 (128127048), 128129014, 128129522, 128129552, 128132742, 128133220, 128133465, accD (3772810); acetyl-CoA carboxylase biotin carboxyl carrier protein: 111891077, 111910491; acetyl-CoA carboxylase / biotin carboxylase 1: 111921286.
  Acetaldehyde <=> Acetate. Acetaldehyde + NAD+ + H2O <=> Acetate + NADH + H+ (R00710, EC 1.2.1.3). Catalysed by aldehyde dehydrogenase (NAD+): 111876444, 111877488, 111877489, 111891660, 111899175, 111899853, ALDH3H1 (111901932); aldehyde dehydrogenase family 7 member A1: ALDH7B4 (111910340).
  Acetate <=> Acetyl-CoA. ATP + Acetate + CoA <=> AMP + Diphosphate + Acetyl-CoA (R00235, EC 6.2.1.1). Catalysed by acetyl-CoA synthetase: LOC111888574 (111888574), ACS (111894960); acetate/butyrate---CoA ligase: AAE7 (111915365).
  Propanoyl-CoA + Acetyl-CoA <=> 2-Methylacetoacetyl-CoA. Propanoyl-CoA + Acetyl-CoA <=> CoA + 2-Methylacetoacetyl-CoA (R00927, EC 2.3.1.16). Catalysed by acetyl-CoA acyltransferase 1: PKT3, 111901559.
  cis-beta-D-Glucosyl-2-hydroxycinnamate <=> cis-2-Hydroxycinnamate. cis-beta-D-Glucosyl-2-hydroxycinnamate + H2O <=> cis-2-Hydroxycinnamate + D-Glucose (R04998, EC 3.2.1.21). Catalysed by beta-glucosidase: BGLU42 (111881255), LOC111890202 (111890202), BGLU41 (111901015), BGLU40 (111902650), LOC111920522 (111920522); beta-glucosidase: 111887319, 111887443, 111899784, 111899787, 111899789, 111899790, 111907753; beta-glucosidase: 111886152, 111904869, 111910046, 111915136, 111916906, 111916989, 111916994, 111920034.
  trans-Cinnamate <=> Cinnamoyl-CoA. ATP + trans-Cinnamate + CoA <=> AMP + Diphosphate + Cinnamoyl-CoA (R02255, EC 6.2.1.12). Catalysed by 4-coumarate--CoA ligase: ACOS5, 111877345, 111887519, 111892323, 111892869, 111893021, 111897689, 111897772, 111897824, 111914848, 111918324.
  Cinnamoyl-CoA <=> p-Coumaroyl-CoA. Cinnamoyl-CoA + [Reduced NADPH---hemoprotein reductase] + Oxygen <=> p-Coumaroyl-CoA + [Oxidized NADPH---hemoprotein reductase] + H2O (R08815, EC 1.14.14.91). Catalysed by trans-cinnamate 4-monooxygenase: LOC111876528, C4H.
  p-Coumaroyl-CoA <=> p-Coumaroyl quinic acid. p-Coumaroyl-CoA + Quinate <=> CoA + p-Coumaroyl quinic acid (R07432, EC 2.3.1.133). Catalysed by shikimate O-hydroxycinnamoyltransferase: LOC111878060, LOC111878160, LOC111881682, LOC111885009, LOC111892226, GLC, LOC111914857, LOC111919896.
  p-Coumaroyl quinic acid <=> Chlorogenate. p-Coumaroyl quinic acid + [Reduced NADPH---hemoprotein reductase] + Oxygen <=> Chlorogenate + [Oxidized NADPH---hemoprotein reductase] + H2O (R04342, EC 1.14.14.96). Catalysed by 5-O-(4-coumaroyl)-D-quinate 3'-monooxygenase: LOC111877005, LOC111891710, LOC111908828, LOC111919428.
  Caffeoyl-CoA <=> Chlorogenate. Caffeoyl-CoA + Quinate <=> CoA + Chlorogenate (R01945, EC 2.3.1.133). Catalysed by shikimate O-hydroxycinnamoyltransferase: LOC111878060, LOC111878160, LOC111881682, LOC111885009, LOC111892226, GLC, LOC111914857, LOC111919896.
  Caffeoyl-CoA <=> Eriodictyol chalcone. Caffeoyl-CoA + 3 Malonyl-CoA <=> Eriodictyol chalcone + 4 CoA + 3 CO2 (R07988, EC 2.3.1.74). Catalysed by chalcone synthase: LOC111882072, LOC111882075, LOC111882076, LOC111882082, LOC111882088, LOC111882089, LOC111882091, LOC111883451, LOC111901848.
  Very-long-chain acyl-CoA + Malonyl-CoA <=> Very-long-chain 3-oxoacyl-CoA. Very-long-chain acyl-CoA + Malonyl-CoA <=> Very-long-chain 3-oxoacyl-CoA + CO2 + CoA (R10825, EC 2.3.1.199). Catalysed by 3-ketoacyl-CoA synthase: KCS4 (111875902), 111880567, 111881146, 111881726, 111883126, 111883136, KCS1 (111888999), 111889753, 111890243, 111890262, 111891428, 111893180, 111894421, 111894462, 111897168, 111903249, 111904584, 111910037, 111910974, 111912231, 111912232, 111912235, 111915105, 111915106, 111915107, 111915111, 111918233, 111919623, 111921049.
  Malonyl-CoA <=> Dodecanoyl-[acyl-carrier protein]. Malonyl-CoA + Acetyl-CoA <=> Dodecanoyl-[acyl-carrier protein] (R11671). Catalysed by 3-oxoacyl-[acyl-carrier protein] reductase: 111884389, 111884467, 111905329, 111905330; enoyl-[acyl-carrier protein] reductase I: 111890240, 111891898; [acyl-carrier-protein] S-malonyltransferase: EMB3147.
  4-Hydroxybenzoate + all-trans-Nonaprenyl diphosphate <=> 3-Nonaprenyl-4-hydroxybenzoate. all-trans-Nonaprenyl diphosphate + 4-Hydroxybenzoate <=> Diphosphate + 3-Nonaprenyl-4-hydroxybenzoate (R07273, EC 2.5.1.39). Catalysed by 4-hydroxybenzoate polyprenyltransferase: PPT1.
  (9Z,12Z,15Z)-Octadecatrienoic acid <=> 9(S)-HPOT. (9Z,12Z,15Z)-Octadecatrienoic acid + Oxygen <=> 9(S)-HPOT (R07864, EC 1.13.11.12). Catalysed by lipoxygenase: LOX6, 111882177, 111887871, 111887887, 111890113, 111890168, 111890186, 111890201, 111890250, 111915189, 111915226, 111917350, LOX4.
  9(S)-HPOT <=> 9,10-EOT. 9(S)-HPOT <=> 9,10-EOT + H2O (R07865, EC 4.2.1.92). Catalysed by hydroperoxide dehydratase: AOS, 111878058, 111878526, 111895682, 111920656, 111920658.
  9(S)-HPOT <=> 3,6-Nonadienal + 9-Oxononanoic acid. 9(S)-HPOT <=> 9-Oxononanoic acid + 3,6-Nonadienal (R07868). Catalysed by hydroperoxide lyase: HPL1 (111912014).
  (9Z,12Z,15Z)-Octadecatrienoic acid <=> 2(R)-HPOT. (9Z,12Z,15Z)-Octadecatrienoic acid + Oxygen <=> 2(R)-HPOT (R12775, EC 1.13.11.92). Catalysed by fatty acid alpha-dioxygenase: 111876447, 111876451, 111915138.
  13(S)-HPOT <=> 3-Hexenal + 12-Oxo-9(Z)-dodecenoic acid. 13(S)-HPOT <=> 12-Oxo-9(Z)-dodecenoic acid + 3-Hexenal (R07870). Catalysed by hydroperoxide lyase: HPL1.
  3-Hexenal <=> 3-Hexenol. 3-Hexenal + NADH + H+ <=> 3-Hexenol + NAD+ (R10783, EC 1.1.1.1). Catalysed by alcohol dehydrogenase class-P: LOC111877021 (111877021), LOC111919085 (111919085), LOC111901944 (111901944), LOC111901945 (111901945), LOC111901947 (111901947), LOC111901948 (111901948), LOC111913069 (111913069), LOC111918965 (111918965), LOC128126733 (128126733), 128126735, LOC128126736 (128126736).
  Mandelonitrile <=> Hydrogen cyanide. Mandelonitrile <=> Hydrogen cyanide + Benzaldehyde (R01767, EC 4.1.2.10). Catalysed by (R)-mandelonitrile lyase: 111879508, 111909027, 111910381, 111915295.
  L-Cysteine + Hydrogen cyanide <=> 3-Cyano-L-alanine. L-Cysteine + Hydrogen cyanide <=> Hydrogen sulfide + 3-Cyano-L-alanine (R03524, EC 4.4.1.9). Catalysed by L-3-cyanoalanine synthase/ cysteine synthase: CYSC1.
  3-Cyano-L-alanine <=> L-Aspartate. 3-Cyano-L-alanine + 2 H2O <=> L-Aspartate + Ammonia (R00486, EC 3.5.5.4). Catalysed by beta-cyano-L-alanine hydratase/nitrilase: NIT4 (111896404).
  L-Aspartate <=> Oxaloacetate. L-Aspartate + 2-Oxoglutarate <=> Oxaloacetate + L-Glutamate (R00355, EC 2.6.1.1). Catalysed by aspartate aminotransferase, chloroplastic: ASP5; aspartate aminotransferase, cytoplasmic: ASP3, 111918610; aspartate aminotransferase, mitochondrial: ASP1.
  Oxaloacetate <=> Phosphoenolpyruvate. ATP + Oxaloacetate <=> ADP + Phosphoenolpyruvate + CO2 (R00341, EC 4.1.1.49). Catalysed by phosphoenolpyruvate carboxykinase (ATP): 111877438, 111900240.
  Pyruvate <=> Phosphoenolpyruvate. ATP + Pyruvate <=> ADP + Phosphoenolpyruvate (R00200, EC 2.7.1.40). Catalysed by pyruvate kinase: PKP-BETA1 (111876484), LOC111877096 (111877096), PKP-ALPHA (111888631), LOC111888822 (111888822), LOC111888851 (111888851), LOC111889921 (111889921), LOC111896981 (111896981), LOC111898622 (111898622), LOC111901174 (111901174), LOC111903010 (111903010), LOC111904242 (111904242), LOC111906559 (111906559), LOC111907144 (111907144), LOC111911122 (111911122).
